One subsystem of AGORA2 Enterococcus faecalis ATCC 27275, a genome-scale metabolic model of Enterococcus faecalis ATCC 27275, version 2.01: 7 reactions and 13 genes.

1. N-Acetyl-D-galactosaminyl-(N-acetylneuraminyl)-D-galactosyl-D-glucosylceramide Hydrolase
   N-Acetyl-D-galactosaminyl-1,4-beta-N-acetylneuraminyl-2,3-alpha-D- galactosyl-1,4-beta-D-glucosylceramide + Water <=> N-acetylneuraminate + GA2  (cytosol)
   Genes: UO9_RS09630 or UO9_RS08245 or UO9_RS11125 or WP_002391620.1 or UO9_RS09605

2. (N-Acetylneuraminyl)-D-galactosyl-D-glucosylceramide hydrolase
   beta-D-Galactosyl-1,4-beta-D-glucosylceramide + N-acetylneuraminate <=> alpha-N-acetylneuraminosyl-(2->3)-beta-D-galactosyl-(1->4)-beta-D-glucosylceramide(1-) + Water  (cytosol)
   Genes: UO9_RS09605 or WP_002391620.1 or UO9_RS11125 or UO9_RS08245 or UO9_RS09630

3. beta-D-Galactosyl-1,4-beta-D-glucosylceramide galactohydrolase
   beta-D-Galactosyl-1,4-beta-D-glucosylceramide + Water <=> D-Galactose + D-glucosyl-N-acylsphingosine  (cytosol)
   Genes: UO9_RS12075 or WP_002371930.1 or WP_002391238.1

4. beta-D-Galactosyl-1,4-beta-D-glucosylceramide galactohydrolase
   beta-D-Galactosyl-1,4-beta-D-glucosylceramide + Water <=> beta D-Galactose + D-glucosyl-N-acylsphingosine  (cytosol)
   Genes: WP_002391238.1 or WP_002371930.1 or UO9_RS12075

5. Sphingomyelin Phosphodiesterase, EC 3.1.4.12
   Water + sphingomyelin betaine => choline phosphate(1-) + N-acylsphingosine + proton  (cytosol)
   Genes: WP_002371392.1 or UO9_RS15980 or UO9_RS03945

6. CMP-2-aminoethylphosphonate: N-Acylsphingosine 2-aminoethylphosphonate transferase
   CMP-2-aminoethylphosphonate + N-acylsphingosine <=> CMP + Ceramide ciliatine + 2 proton  (cytosol)
   Genes: WP_002356916.1 or WP_002385799.1

7. Sialidase, Cytosol (Neu2)
   N-acetylneuraminosyl-D-galactosyl-N-acetyl-D-galactosaminyl-(N-acetylneuraminosyl)-D-galactosyl-D-glucosylceramide dianion + Water => N-acetylneuraminate + ganglioside GM1  (cytosol)
   Genes: WP_002391620.1 or UO9_RS09605 or UO9_RS11125 or UO9_RS09630 or UO9_RS08245

Genes: UO9_RS09630, UO9_RS08245, UO9_RS11125, WP_002391620.1, UO9_RS09605, WP_002356916.1, WP_002385799.1, UO9_RS12075, WP_002371930.1, WP_002391238.1, WP_002371392.1, UO9_RS15980, UO9_RS03945

Subsystem: Sphingolipid metabolism